# Cardiolipin Biosynthesis CL(i-13:0/i-16:0/18:2(9Z,11Z)/a-15:0)[rac] (SMP0515662)

Organism: Mus musculus
Category: Metabolite Pathway / Metabolic

## Summary
Cardiolipin (CL) is an important component of the inner mitochondrial membrane where it constitutes about 20% of the total lipid composition. It is essential for the optimal function of numerous enzymes that are involved in mitochondrial energy metabolism (Wikipedia). Cardiolipin biosynthesis occurs mainly in the mitochondria, but there also exists an alternative synthesis route for CDP-diacylglycerol that takes place in the endoplasmic reticulum. This second route may supplement this pathway. All membrane-localized enzymes are coloured dark green in the image. First, dihydroxyacetone phosphate (or glycerone phosphate) from glycolysis is used by the cytosolic enzyme glycerol-3-phosphate dehydrogenase [NAD(+)] to synthesize sn-glycerol 3-phosphate. Second, the mitochondrial outer membrane enzyme glycerol-3-phosphate acyltransferase esterifies an acyl-group to the sn-1 position of sn-glycerol 3-phosphate to form 1-acyl-sn-glycerol 3-phosphate (lysophosphatidic acid or LPA). Third, the enzyme 1-acyl-sn-glycerol-3-phosphate acyltransferase converts LPA into phosphatidic acid (PA or 1,2-diacyl-sn-glycerol 3-phosphate) by esterifying an acyl-group to the sn-2 position of the glycerol backbone. PA is then transferred to the inner mitochondrial membrane to continue cardiolipin synthesis. Fourth, magnesium-dependent phosphatidate cytidylyltransferase catalyzes the conversion of PA into CDP-diacylglycerol. Fifth, CDP-diacylglycerol--glycerol-3-phosphate 3-phosphatidyltransferase synthesizes phosphatidylglycerophosphate (PGP). Sixth, phosphatidylglycerophosphatase and protein-tyrosine phosphatase dephosphorylates PGP to form phosphatidylglycerol (PG). Last, cardiolipin synthase catalyzes the synthesis of cardiolipin by transferring a phosphatidyl group from a second CDP-diacylglycerol to PG. It requires a divalent metal cation cofactor.

## References
PMID 3027100, PMID 3755721, PMID 3015943, PMID 1721057, PMID 16682971, PMID 16141072